A KEGG organism pathway
Organism: Xanthomonas sp. CFBP 8445 (Prokaryotes > Bacteria > other Gammaproteobacteria > Xanthomonas)
The steps and any description are KEGG's general ones. This genome's genes are matched to them by orthology.
Only part of this genome's gene assignments is listed here.

Reactions
- L-Tyrosine => L-Tyrosyl-tRNA(Tyr). ATP + L-Tyrosine + tRNA(Tyr) <=> AMP + Diphosphate + L-Tyrosyl-tRNA(Tyr) (R02918, EC 6.1.1.1). Catalysed by tyrosyl-tRNA synthetase: tyrS (NUG21_02445).
- L-Arginine => L-Arginyl-tRNA(Arg). ATP + L-Arginine + tRNA(Arg) <=> AMP + Diphosphate + L-Arginyl-tRNA(Arg) (R03646, EC 6.1.1.19). Catalysed by arginyl-tRNA synthetase: argS (NUG21_02385).
- L-Asparagine => L-Asparaginyl-tRNA(Asn). ATP + L-Asparagine + tRNA(Asn) <=> AMP + Diphosphate + L-Asparaginyl-tRNA(Asn) (R03648, EC 6.1.1.22). Catalysed by asparaginyl-tRNA synthetase: asnS (NUG21_09115).
- L-Cysteine => L-Cysteinyl-tRNA(Cys). ATP + L-Cysteine + tRNA(Cys) <=> AMP + Diphosphate + L-Cysteinyl-tRNA(Cys) (R03650, EC 6.1.1.16). Catalysed by cysteinyl-tRNA synthetase: cysS (NUG21_12520).
- Glycine => Glycyl-tRNA(Gly). ATP + Glycine + tRNA(Gly) <=> AMP + Diphosphate + Glycyl-tRNA(Gly) (R03654, EC 6.1.1.14). Catalysed by glycyl-tRNA synthetase alpha chain: glyQ (NUG21_20875); glycyl-tRNA synthetase beta chain: glyS (NUG21_20885).
- L-Isoleucine => L-Isoleucyl-tRNA(Ile). ATP + L-Isoleucine + tRNA(Ile) <=> AMP + Diphosphate + L-Isoleucyl-tRNA(Ile) (R03656, EC 6.1.1.5). Catalysed by isoleucyl-tRNA synthetase: ileS (NUG21_14885).
- L-Leucine => L-Leucyl-tRNA. ATP + L-Leucine + tRNA(Leu) <=> AMP + Diphosphate + L-Leucyl-tRNA (R03657, EC 6.1.1.4). Catalysed by leucyl-tRNA synthetase: leuS (NUG21_14045).
- L-Lysine => L-Lysyl-tRNA. ATP + L-Lysine + tRNA(Lys) <=> AMP + Diphosphate + L-Lysyl-tRNA (R03658, EC 6.1.1.6). Catalysed by lysyl-tRNA synthetase, class II: lysS (NUG21_10960).
- L-Methionyl-tRNA + 10-Formyltetrahydrofolate <=> Tetrahydrofolate + N-Formylmethionyl-tRNA (R03940, EC 2.1.2.9). Catalysed by methionyl-tRNA formyltransferase: fmt (NUG21_03490).
- L-Phenylalanine => L-Phenylalanyl-tRNA(Phe). ATP + L-Phenylalanine + tRNA(Phe) <=> AMP + Diphosphate + L-Phenylalanyl-tRNA(Phe) (R03660, EC 6.1.1.20). Catalysed by phenylalanyl-tRNA synthetase alpha chain: pheS (NUG21_08140); phenylalanyl-tRNA synthetase beta chain: pheT (NUG21_08145).
- L-Serine => L-Seryl-tRNA(Ser). ATP + L-Serine + tRNA(Ser) <=> AMP + Diphosphate + L-Seryl-tRNA(Ser) (R03662, EC 6.1.1.11). Catalysed by seryl-tRNA synthetase: serS (NUG21_09325).
- L-Threonine => L-Threonyl-tRNA(Thr). ATP + L-Threonine + tRNA(Thr) <=> AMP + Diphosphate + L-Threonyl-tRNA(Thr) (R03663, EC 6.1.1.3). Catalysed by threonyl-tRNA synthetase: thrS (NUG21_08120).
- L-Valine => L-Valyl-tRNA(Val). ATP + L-Valine + tRNA(Val) <=> AMP + Diphosphate + L-Valyl-tRNA(Val) (R03665, EC 6.1.1.9). Catalysed by valyl-tRNA synthetase: NUG21_17475.
- L-Aspartate => L-Aspartyl-tRNA(Asp). tRNA(Asp) + L-Aspartate + ATP <=> L-Aspartyl-tRNA(Asp) + Diphosphate + AMP (R05577, EC 6.1.1.12). Catalysed by aspartyl-tRNA synthetase: aspS (NUG21_06050).
- L-Glutamate => L-Glutamyl-tRNA(Glu). tRNA(Glu) + L-Glutamate + ATP <=> L-Glutamyl-tRNA(Glu) + Diphosphate + AMP (R05578, EC 6.1.1.17). Catalysed by glutamyl-tRNA synthetase: gltX (NUG21_12895).
- L-Serine => L-Seryl-tRNA(Sec). ATP + L-Serine + tRNA(Sec) <=> AMP + Diphosphate + L-Seryl-tRNA(Sec) (R08218, EC 6.1.1.11). Catalysed by seryl-tRNA synthetase: serS.

Name of this pathway: Aminoacyl-tRNA biosynthesis - Xanthomonas sp. CFBP 8445
KEGG pathway xab00970
Class: Genetic Information Processing > Translation
